Polyketide sugar unit biosynthesis - Mycobacterium sp. VKM Ac-1817D
KEGG pathway myv00523
Organism: Mycobacterium sp. VKM Ac-1817D (Prokaryotes > Bacteria > Actinomycetota > Mycobacterium)
The steps and any description are KEGG's general ones. This genome's genes are matched to them by orthology.
Class: Metabolism > Metabolism of terpenoids and polyketides

## dTDP-L-Rha biosynthesis, Glc-1P => dTDP-L-Rha (module M00793, complete in this genome)
(1) D-Glucose 1-phosphate => dTDP-glucose. dTTP + D-Glucose 1-phosphate <=> Diphosphate + dTDP-glucose (R02328, EC 2.7.7.24). Catalysed by glucose-1-phosphate thymidylyltransferase: G155_00140.
(2) dTDP-glucose => dTDP-4-oxo-6-deoxy-D-glucose. dTDP-glucose <=> dTDP-4-oxo-6-deoxy-D-glucose + H2O (R06513, EC 4.2.1.46). Catalysed by dTDP-glucose 4,6-dehydratase: G155_07590.
(3) dTDP-4-oxo-6-deoxy-D-glucose <=> dTDP-4-dehydro-beta-L-rhamnose (R06514, EC 5.1.3.13). Catalysed by dTDP-4-dehydrorhamnose 3,5-epimerase: G155_07585.
(4) dTDP-4-dehydro-beta-L-rhamnose => dTDP-L-rhamnose. dTDP-L-rhamnose + NADP+ <=> dTDP-4-dehydro-beta-L-rhamnose + NADPH + H+ (R02777, EC 1.1.1.133). Catalysed by dTDP-4-dehydrorhamnose reductase: G155_09305.

## Modules complete in this genome
* dTDP-L-Rha biosynthesis, Glc-1P => dTDP-L-Rha (M00793)
